One subsystem of Gut microbiome atlas model msp_1088, a genome-scale metabolic model of Sutterella sp. UBA1442 (metagenomic species pangenome msp_1088): 4 reactions.
The model file names no subsystems; reactions are grouped by the subsystem or pathway that their identifiers have in BiGG, VMH, KEGG or MetaCyc, so a group may be only a fragment of its pathway.

1. Taurocholate amidohydrolase, EC 3.5.1.24
   H2O + Taurocholate <=> Taurine + Cholate  (cytosol)

2. chenodeoxycholoyltaurine amidohydrolase, EC 3.5.1.24, 3.5.1.74
   H2O + Taurochenodeoxycholate <=> Taurine + Chenodiol  (cytosol)

3. Glycochenodeoxycholate amidohydrolase, EC 3.5.1.24
   H2O + Glycochenodeoxycholate <=> Glycine + Chenodiol  (cytosol)

4. Glycocholate amidohydrolase, EC 3.5.1.24
   H2O + Glycocholate <=> Glycine + Cholate  (cytosol)

Subsystem: Primary bile acid biosynthesis